One subsystem of 2702.446 (emmamglass/bacterialvaginosis_interactions), a genome-scale metabolic model of Gardnerella vaginalis: 14 reactions and 9 genes.
The model file names no subsystems; reactions are grouped by the subsystem or pathway that their identifiers have in BiGG, VMH, KEGG or MetaCyc, so a group may be only a fragment of its pathway.
Identifiers like lpil:LIP_0154 are KEGG genes, often of other species, which seem to stand in for this genome's matching genes.

- 5-Formyltetrahydrofolate + ATP -> 5-10-Methenyltetrahydrofolate + ADP + Phosphate in the cytosol. 5-Formyltetrahydrofolate Cyclo-Ligase (EC 6.3.3.2), encoded by lpil:LIP_0154.
- 2 H+ + Tetrahydrofolate + N-Formyl-GAR <-> H2O + 5-10-Methenyltetrahydrofolate + GAR in the cytosol. N2-Formyl-N1-(5-phospho-D-ribosyl)glycinamide formyltransferase (EC 2.1.2.2), encoded by gva:HMPREF0424_1029.
- H+ + 10-Formyltetrahydrofolate <-> H2O + 5-10-Methenyltetrahydrofolate in the cytosol. Methenyltetrahydrofolate Cyclohydrolase (EC 3.5.4.9), encoded by gva:HMPREF0424_0600.
- NADPH + 5-10-Methenyltetrahydrofolate <-> NADP + 5-10-Methylenetetrahydrofolate in the cytosol. Methylenetetrahydrofolate Dehydrogenase (Nadp+) (EC 1.5.1.5), encoded by gva:HMPREF0424_0600.
- 5-10-Methylenetetrahydrofolate + NADH + H+ <-> 5-Methyltetrahydrofolate + NAD in the cytosol. 5-Methyltetrahydrofolate:Nad+ Oxidoreductase (EC 1.5.1.20), encoded by gva:HMPREF0424_0933.
- NADPH + H+ + 5-10-Methylenetetrahydrofolate <-> NADP + 5-Methyltetrahydrofolate in the cytosol. 5,10-methylenetetrahydrofolate reductase (FADH)-(NADP) (EC 1.5.1.20), encoded by gva:HMPREF0424_0933.
- Formate + Tetrahydrofolate + ATP <-> 10-Formyltetrahydrofolate + ADP + Phosphate in the cytosol. Formate--Tetrahydrofolate Ligase (EC 6.3.4.3), encoded by gva:HMPREF0424_1261.
- L-Methionyl-tRNA + 10-Formyltetrahydrofolate <-> N-Formylmethionyl-tRNA + H+ + Tetrahydrofolate in the cytosol. 10-Formyltetrahydrofolate:L-methionyl-tRNA N-formyltransferase (EC 2.1.2.9), encoded by gva:HMPREF0424_0899 or tmr:Tmar_0918 or thep:DYI95_004580.
- Folate + 2 NADPH + 2 H+ <-> 2 NADP + Tetrahydrofolate in the cytosol. 5,6,7,8-Tetrahydrofolate:Nadp+ Oxidoreductase (EC 1.5.1.3), encoded by gva:HMPREF0424_0405.
- NADP + Tetrahydrofolate <-> NADPH + H+ + Dihydrofolate in the cytosol. 5,6,7,8-tetrahydrofolate:NADP+ oxidoreductase (EC 1.5.1.3), encoded by gva:HMPREF0424_0405.
- Dihydrofolate + NAD <-> NADH + H+ + Folate in the cytosol. Dihydrofolate:NAD+ oxidoreductase (EC 1.5.1.3), encoded by gva:HMPREF0424_0405.
- 2 NAD + Tetrahydrofolate <-> 2 NADH + 2 H+ + Folate in the cytosol. 5,6,7,8-Tetrahydrofolate:NAD+ oxidoreductase (EC 1.5.1.3), encoded by gva:HMPREF0424_0405.
- NADP + Dihydrofolate <-> NADPH + H+ + Folate in the cytosol. Dihydrofolate:NADP+ oxidoreductase (EC 1.5.1.3), encoded by gva:HMPREF0424_0405.
- NADH + H+ + Dihydrofolate <-> NAD + Tetrahydrofolate in the cytosol. 5,6,7,8-Tetrahydrofolate:NAD+ oxidoreductase (EC 1.5.1.3), encoded by gva:HMPREF0424_0405.

Genes: gva:HMPREF0424_0933, gva:HMPREF0424_1261, gva:HMPREF0424_0899, tmr:Tmar_0918, thep:DYI95_004580, gva:HMPREF0424_0405, lpil:LIP_0154, gva:HMPREF0424_1029, gva:HMPREF0424_0600

Subsystem: One carbon pool by folate